C_beijerinckii_13821 (DriesClose/Validation-PaRMMoSaHN): reductive TCA cycle I
Organism: an organism or community that the file does not name
28 reactions and 19 genes.

1. (S)-malate hydro-lyase (fumarate-forming) (rxn00799_c0), EC 4.2.1.2
   L-Malate <=> H2O + Fumarate  (cytosol)
   Genes: EGBHEG_02865 or EGBHEG_15415 or EGBHEG_15620

2. fumarate reductase (rxn08527_c0), EC 1.3.5.4
   Fumarate + Menaquinol 8 => Succinate + Menaquinone 8  (cytosol)
   Genes: (EGBHEG_01485 or EGBHEG_01490) and EGBHEG_10445 and (EGBHEG_12410 or EGBHEG_13020) and EGBHEG_17090

3. Succinate:CoA ligase (ADP-forming) (rxn00285_c0), EC 6.2.1.5
   ATP + CoA + Succinate <=> Phosphate + ADP + Succinyl-CoA  (cytosol)
   Genes: EGBHEG_04455

4. 2-oxoglutarate synthase (rxn31312_c0), EC 1.2.7.3, 1.2.7.9
   H+ + CO2 + Succinyl-CoA + 2 Reducedferredoxin <=> 2-Oxoglutarate + CoA + 2 Oxidizedferredoxin  (cytosol)
   Genes: EGBHEG_11090 and EGBHEG_11095

5. pyruvate ferredoxin oxidoreductase (rxn05938_c0), EC 1.2.7.1, 1.2.7.2
   H+ + CO2 + Acetyl-CoA + 2 Reducedferredoxin <=> Pyruvate + CoA + 2 Oxidizedferredoxin  (cytosol)
   Genes: EGBHEG_20805

6. Pyruvate:carbon-dioxide ligase (ADP-forming) (rxn00250_c0), EC 6.4.1.1
   Pyruvate + ATP + H2CO3 => Phosphate + H+ + ADP + Oxaloacetate  (cytosol)
   Genes: EGBHEG_06090

7. PDH2 (rxn10951_c0), EC 1.2.7.1, 1.2.7.2
   2 H+ + Pyruvate + CoA + FMN => CO2 + Acetyl-CoA + FMNH2  (cytosol)
   Genes: EGBHEG_20805

8. 2-oxobutanoate:ferredoxin 2-oxidoreductase (CoA-propionylating) (rxn05940_c0), EC 1.2.7.1, 1.2.7.2
   CoA + 2-Oxobutyrate + 2 Oxidizedferredoxin => H+ + CO2 + Propionyl-CoA + 2 Reducedferredoxin  (cytosol)
   Genes: EGBHEG_01145 or EGBHEG_12370 or EGBHEG_13010

9. fumarate reductase complex (i.e. FRD, involved in anaerobic respiration, repressed in aerobic respiration) (rxn09272_c0), EC 1.3.5.1
   Succinate + Ubiquinone-8 => Fumarate + Ubiquinol-8  (cytosol)
   Genes: EGBHEG_17090

10. fumarate reductase (rxn08528_c0), EC 1.3.5.4
   Fumarate + 2-Demethylmenaquinol 8 => Succinate + 2-Demethylmenaquinone 8  (cytosol)
   Genes: (EGBHEG_01485 or EGBHEG_01490) and EGBHEG_10445 and (EGBHEG_12410 or EGBHEG_13020) and EGBHEG_17090

11. Succinic dehydrogenase (rxn09417_c0), EC 1.3.5.1
   Succinate + Ubiquinone-6 => Fumarate + Ubiquinol-6  (cytosol)
   Genes: EGBHEG_17090

12. succinate dehydrogenase (menaquinol 7:0 proton) (rxn13706_c0), EC 1.3.5.4
   Fumarate [cytosol] + mql7 [extracellular space] <=> Succinate [cytosol] + Menaquinone 7 [extracellular space]
   Genes: (EGBHEG_01485 or EGBHEG_01490) and EGBHEG_10445 and (EGBHEG_12410 or EGBHEG_13020) and EGBHEG_17090

13. succinate dehydrogenase (methylmenaquinol 7: 0proton) (rxn13707_c0), EC 1.3.5.4
   Fumarate [cytosol] + methymenaquinol 7 [extracellular space] => Succinate [cytosol] + methylmenaquinone 7 [extracellular space]
   Genes: (EGBHEG_01485 or EGBHEG_01490) and EGBHEG_10445 and (EGBHEG_12410 or EGBHEG_13020) and EGBHEG_17090

14. citrate hydroxymutase (rxn00973_c0), EC 4.2.1.3, 4.2.1.4
   Citrate <=> Isocitrate  (cytosol)
   Genes: EGBHEG_22805

15. Isocitrate:NADP+ oxidoreductase (decarboxylating) (rxn00198_c0), EC 1.1.1.42
   NADP + Isocitrate => CO2 + 2-Oxoglutarate + NADPH  (cytosol)
   Genes: EGBHEG_10395

16. Isocitrate:NADP+ oxidoreductase (decarboxylating) (rxn01387_c0), EC 1.1.1.42
   NADP + Isocitrate <=> H+ + NADPH + Oxalosuccinate  (cytosol)
   Genes: EGBHEG_10395

17. oxalosuccinate carboxy-lyase (2-oxoglutarate-forming) (rxn00199_c0), EC 1.1.1.42
   H+ + Oxalosuccinate => CO2 + 2-Oxoglutarate  (cytosol)
   Genes: EGBHEG_10395

18. Isocitrate:NADP+ oxidoreductase (rxn15278_c0), EC 1.1.1.42
   NADP + D-threo-Isocitric acid <=> H+ + NADPH + Oxalosuccinate  (cytosol)
   Genes: EGBHEG_10395

19. Isocitrate:NADP+ oxidoreductase (rxn15279_c0), EC 1.1.1.42
   NADP + D-erythro-Isocitric acid <=> H+ + NADPH + Oxalosuccinate  (cytosol)
   Genes: EGBHEG_10395

20. isocitrate hydro-lyase (cis-aconitate-forming) (rxn01388_c0), EC 4.2.1.3, 4.2.1.4
   Isocitrate <=> H2O + cis-Aconitate  (cytosol)
   Genes: EGBHEG_22805

21. citrate hydro-lyase (cis-aconitate-forming) (rxn00974_c0), EC 4.2.1.3, 4.2.1.4
   Citrate <=> H2O + cis-Aconitate  (cytosol)
   Genes: EGBHEG_22805

22. isocitrate hydro-lyase (cis-aconitate-forming) (rxn15280_c0), EC 4.2.1.3, 4.2.1.4
   D-threo-Isocitric acid <=> H2O + cis-Aconitate  (cytosol)
   Genes: EGBHEG_22805

23. isocitrate hydro-lyase (cis-aconitate-forming) (rxn15281_c0), EC 4.2.1.3, 4.2.1.4
   D-erythro-Isocitric acid <=> H2O + cis-Aconitate  (cytosol)
   Genes: EGBHEG_22805

24. Itaconate:CoA ligase (ADP-forming) (rxn01731_c0), EC 6.2.1.5
   H+ + ATP + CoA + Itaconate <=> Phosphate + ADP + Itaconyl-CoA  (cytosol)
   Genes: EGBHEG_04455

25. citrate hydroxymutase (rxn15171_c0), EC 4.2.1.3, 4.2.1.4
   Citrate <=> D-threo-Isocitric acid  (cytosol)
   Genes: EGBHEG_22805

26. Isocitrate:NADP+ oxidoreductase (decarboxylating) (rxn15022_c0), EC 1.1.1.42
   NADP + D-threo-Isocitric acid => CO2 + 2-Oxoglutarate + NADPH  (cytosol)
   Genes: EGBHEG_10395

27. citrate hydroxymutase (rxn15172_c0), EC 4.2.1.3, 4.2.1.4
   Citrate <=> D-erythro-Isocitric acid  (cytosol)
   Genes: EGBHEG_22805

28. Isocitrate:NADP+ oxidoreductase (decarboxylating) (rxn15023_c0), EC 1.1.1.42
   NADP + D-erythro-Isocitric acid => CO2 + 2-Oxoglutarate + NADPH  (cytosol)
   Genes: EGBHEG_10395

Genes: EGBHEG_10395, EGBHEG_06090, EGBHEG_04455, EGBHEG_02865, EGBHEG_15415, EGBHEG_15620, EGBHEG_22805, EGBHEG_20805, EGBHEG_01145, EGBHEG_12370, EGBHEG_13010, EGBHEG_01485, EGBHEG_01490, EGBHEG_10445, EGBHEG_12410, EGBHEG_13020, EGBHEG_17090, EGBHEG_11090, EGBHEG_11095